Pathway: Arginine and proline metabolism - Kitasatospora sp. CMC57
KEGG pathway kic00330
Organism: Kitasatospora sp. CMC57 (Prokaryotes > Bacteria > Actinomycetota > Kitasatospora)
The steps and any description are KEGG's general ones. This genome's genes are matched to them by orthology.
Only part of this genome's gene assignments is listed here.
Class: Metabolism > Amino acid metabolism

Proline metabolism (module M00972, complete in this genome):
(1) L-Ornithine <=> L-Glutamate 5-semialdehyde. L-Ornithine + 2-Oxoglutarate <=> L-Glutamate 5-semialdehyde + L-Glutamate (R00667, EC 2.6.1.13). Catalysed by ornithine--oxo-acid transaminase: KCMC57_up53590.
(2) L-Glutamate 5-semialdehyde <=> (S)-1-Pyrroline-5-carboxylate. L-Glutamate 5-semialdehyde <=> (S)-1-Pyrroline-5-carboxylate + H2O (R03314). Non-enzymatic.
(3) (S)-1-Pyrroline-5-carboxylate <=> L-Proline. L-Proline + NAD+ <=> (S)-1-Pyrroline-5-carboxylate + NADH + H+ (R01248, EC 1.5.1.2). Catalysed by pyrroline-5-carboxylate reductase: proC (KCMC57_up37210). Alternatively: L-Proline + NADP+ <=> (S)-1-Pyrroline-5-carboxylate + NADPH + H+ (R01251, EC 1.5.1.2). Catalysed by pyrroline-5-carboxylate reductase: proC.
(4) L-Proline => (S)-1-Pyrroline-5-carboxylate. Reaction R01253.

Further reactions:
- N4-Acetylaminobutanal => 4-Acetamidobutanoate. N4-Acetylaminobutanal + NAD+ + H2O <=> 4-Acetamidobutanoate + NADH + H+ (R05050, EC 1.2.1.3). Catalysed by aldehyde dehydrogenase (NAD+): KCMC57_up40250.
- L-Glutamate => L-Glutamyl 5-phosphate. ATP + L-Glutamate <=> ADP + L-Glutamyl 5-phosphate (R00239, EC 2.7.2.11). Catalysed by glutamate 5-kinase: proB (KCMC57_up44320).
- 4-Guanidinobutanamide => 4-Guanidinobutanoate. 4-Guanidinobutanamide + H2O <=> 4-Guanidinobutanoate + Ammonia (R03180, EC 3.5.1.4). Catalysed by amidase: KCMC57_up13270.
- Agmatine => N-Carbamoylputrescine. Agmatine + H2O <=> N-Carbamoylputrescine + Ammonia (R01416, EC 3.5.3.12). Catalysed by agmatine deiminase: KCMC57_up50760.
- 4-Aminobutyraldehyde => 4-Aminobutanoate. 4-Aminobutyraldehyde + NADP+ + H2O <=> 4-Aminobutanoate + NADPH + H+ (R01986, EC 1.2.1.3). Catalysed by aldehyde dehydrogenase (NAD+): KCMC57_up40250.
- 4-Aminobutyraldehyde => 4-Aminobutanoate. 4-Aminobutyraldehyde + NAD+ + H2O <=> 4-Aminobutanoate + NADH + H+ (R02549, EC 1.2.1.3). Catalysed by aldehyde dehydrogenase (NAD+): KCMC57_up40250.
- Putrescine => N-Acetylputrescine. Acetyl-CoA + Putrescine <=> CoA + N-Acetylputrescine (R01154, EC 2.3.1.57). Catalysed by diamine N-acetyltransferase: KCMC57_up13330.
- L-1-Pyrroline-3-hydroxy-5-carboxylate => Hydroxyproline. Hydroxyproline + NAD+ <=> L-1-Pyrroline-3-hydroxy-5-carboxylate + NADH + H+ (R03291, EC 1.5.1.2). Catalysed by pyrroline-5-carboxylate reductase: proC.
- L-1-Pyrroline-3-hydroxy-5-carboxylate => Hydroxyproline. Hydroxyproline + NADP+ <=> L-1-Pyrroline-3-hydroxy-5-carboxylate + NADPH + H+ (R03293, EC 1.5.1.2). Catalysed by pyrroline-5-carboxylate reductase: proC.
- L-erythro-4-Hydroxyglutamate => (4R)-4-Hydroxy-2-oxoglutarate. L-erythro-4-Hydroxyglutamate + 2-Oxoglutarate <=> (4R)-4-Hydroxy-2-oxoglutarate + L-Glutamate (R05052, EC 2.6.1.1). Catalysed by aspartate aminotransferase: KCMC57_up16740, KCMC57_up38460.
- Peptide => L-Proline. Peptide + H2O <=> L-Proline + Peptide (R00135, EC 3.4.11.5). Catalysed by proline iminopeptidase: pip (KCMC57_up13760).

Modules complete in this genome:
- Proline biosynthesis, glutamate => proline (M00015)
- Proline metabolism (M00972)
